tarmodel (hongzhonglu/AlphaGEM): Lysine metabolism
Organism: an organism or community that the file does not name
9 reactions and 15 genes.

1. 2-aminoadipate transaminase, EC 2.6.1.39, 2.6.1.57, 2.6.1.7
   2-oxoadipic acid + L-glutamate ⇌ 2-oxoglutarate + L-2-aminoadipate  (cytosol)
   Genes: A0A1D8PPA8 or A0A1D8PG20 or A0A1D8PGR0 or A0A1D8PRL8 or A0A1D8PTM0 or A0A1D8PCX5 or A0A1D8PGM8
   Evidence: PMID 10714900, 19342587

2. L-aminoadipate-semialdehyde dehydrogenase (NADPH), EC 1.2.1.31, 1.2.1.95, 2.7.8.7
   ATP + H+ + L-2-aminoadipate + NADPH → AMP + diphosphate + L-allysine + NADP(+)  (cytosol)
   Genes: A0A1D8PCV7 and Q59N08
   Evidence: PMID 3928261

3. saccharopine dehydrogenase (NADP, L-glutamate forming), EC 1.5.1.10
   H+ + L-allysine + L-glutamate + NADPH → H2O + L-saccharopine + NADP(+)  (cytosol)
   Genes: A0A1D8PKJ4
   Evidence: PMID 3123231

4. saccharopine dehydrogenase (NAD, L-lysine forming), EC 1.5.1.7
   H2O + L-saccharopine + NAD → 2-oxoglutarate + H+ + L-lysine + NADH  (cytosol)
   Genes: P43065
   Evidence: PMID 3928261

5. 2-methylcitrate dehydratase, EC 4.2.1.36
   homocitrate ⇌ but-1-ene-1,2,4-tricarboxylic acid + H2O  (mitochondrion)
   Genes: Q5A644
   Evidence: PMID 5908136
   Note: MetaNetX ID curated (PR #220)

6. homoacontinate hydratase, EC 4.2.1.36
   but-1-ene-1,2,4-tricarboxylic acid + H2O ⇌ homoisocitrate  (mitochondrion)
   Genes: A0A1D8PT27 or Q5A644
   Evidence: PMID 2507177

7. homoisocitrate dehydrogenase, EC 1.1.1.87
   homoisocitrate + NAD → 2-oxoadipic acid + CO2 + NADH  (mitochondrion)
   Genes: Q5A9D9
   Evidence: PMID 10714900
   Note: model.S(606,430) curated (PR #222)

8. Cytochrome c lysine N-methyltransferase 1 (EC 2.1.1.59)
   S-adenosyl-L-methionine + [cytochrome c]-L-lysine ⇌ H+ + S-adenosyl-L-homocysteine + [cytochrome c]-N6-methyl-L-lysine  (cytosol)
   Genes: A0A1D8PU71
   Note: added after new annotation (PR #142)

9. citrate hydroxymutase, EC 4.2.1.-
   citrate ⇌ isocitrate  (mitochondrion)
   Genes: A0A1D8PT27
   Note: added after new annotation (PR #142)

Genes: A0A1D8PPA8, A0A1D8PG20, A0A1D8PGR0, A0A1D8PRL8, A0A1D8PTM0, A0A1D8PCX5, A0A1D8PGM8, Q5A644, A0A1D8PT27, Q5A9D9, A0A1D8PCV7, Q59N08, P43065, A0A1D8PKJ4, A0A1D8PU71